Propanoate metabolism in Peptostreptococcus anaerobius DSM 2949
Subsystem of AGORA2 Peptostreptococcus anaerobius DSM 2949, a genome-scale metabolic model of Peptostreptococcus anaerobius DSM 2949, version 2.01. It holds 7 reactions and 6 genes.
Reactions are grouped by the subsystem they have in other AGORA2 strains.

1. Acetoacetyl Coenzyme A:Acetate Coa-Transferase (AACOAT), EC 6.2.1.16
   Acetoacetate + ATP + CoA -> Acetoacetyl-CoA + AMP + Diphosphate  (cytoplasm)
   Genes: unknown gene and g.29656.CDS.749
   Rhea 16120; KEGG R01357; MetaNetX MNXR95136

2. 3-Oxopropanoate:NADP+ oxidoreductase (decarboxylating, CoA-acetylating) (MMSAD5)
   CoA + 3-oxopropanoate + NADP+ <-> H+ + Malonyl-CoA + NADPH  (cytoplasm)
   Genes: g.29656.CDS.1217
   MetaNetX MNXR8994

3. Malonyl CoA pyruvate carboxytransferase (MALCOAPYRCT)
   Malonyl-CoA + Pyruvate <-> Acetyl-CoA + Oxaloacetate  (cytoplasm)
   Genes: g.29656.CDS.756
   MetaNetX MNXR14578

4. S 2 Methyl 3 oxopropanoyl CoA pyruvate carboxyltransferase (PYRCT)
   (S)-methylmalonyl-CoA(5-) + Pyruvate <-> Oxaloacetate + Propanoyl-CoA  (cytoplasm)
   Genes: g.29656.CDS.756
   MetaNetX MNXR84576

5. Phosphate acetyltransferase (PTA2), EC 2.3.1.8
   phosphate + Propanoyl-CoA -> CoA + Propanoyl phosphate  (cytoplasm)
   Genes: g.29656.CDS.1823
   MetaNetX MNXR4501

6. Propionate kinase (PPAKr), EC 2.7.2.1
   ADP + Propanoyl phosphate <-> ATP + Propionate  (cytoplasm)
   Genes: g.29656.CDS.247
   MetaNetX MNXR4375

7. 2-Oxobutanoate formate lyase (OBTFL), EC 2.3.1.54
   2-Oxobutanoate + CoA -> Formate + Propanoyl-CoA  (cytoplasm)
   Genes: g.29656.CDS.155
   MetaNetX MNXR3938